One subsystem of AGORA2 Streptococcus agalactiae GB00112, a genome-scale metabolic model of Streptococcus agalactiae GB00112, version 2.01: 3 reactions and 3 genes.

1. Glycolate dehydrogenase (NAD), EC 1.1.1.26
   glyoxylate + proton + Nicotinamide adenine dinucleotide - reduced -> glycolate + Nicotinamide adenine dinucleotide  (cytosol)
   Genes: (GB112_RS118355 and GB112_RS118355) or GB112_RS118355

2. Glycolate Dehydrogenase (NADP), EC 1.1.1.79
   glyoxylate + proton + Nicotinamide adenine dinucleotide phosphate - reduced -> glycolate + Nicotinamide adenine dinucleotide phosphate  (cytosol)
   Genes: GB112_RS118355 and GB112_RS118355

3. hydroxypyruvate isomerase, EC 5.3.1.22
   3-hydroxypyruvate <-> 2-Hydroxy-3-oxopropanoate  (cytosol)
   Genes: WP_001869113.1 or WP_000686152.1

Subsystem: Glyoxylate and dicarboxylate metabolism